One subsystem of Desulfovibrio sp. 3_1_syn3 (cgj-tang/MAMBO_MCMC_run), a genome-scale metabolic model of Desulfovibrio sp.: 11 reactions and 4 genes.
The model file names no subsystems; reactions are grouped by the subsystem or pathway that their identifiers have in BiGG, VMH, KEGG or MetaCyc, so a group may be only a fragment of its pathway.

1. adenylate kinase (dTTP)
   AMP + dTTP <=> ADP + dTDP  (cytosol)
   Genes: 457398.5.peg.2465 [g46]

2. adenylate kinase (dUTP)
   AMP + dUTP <=> ADP + dUDP  (cytosol)
   Genes: 457398.5.peg.2465 [g46]

3. ATP:dUMP phosphotransferase, EC 3.2.1.18
   ATP + dUMP <=> ADP + dUDP  (cytosol)
   Genes: 0000000.0.peg.183 [g612]

4. adenylate kinase (CTP)
   AMP + CTP <=> ADP + CDP  (cytosol)
   Genes: 457398.5.peg.2465 [g46]

5. adenylate kinase (dATP)
   AMP + dATP <=> ADP + dADP  (cytosol)
   Genes: 457398.5.peg.2465 [g46]

6. ATP:AMP phosphotransferase Purine metabolism EC:2.7.4.11
   ATP + dAMP(2-) <=> ADP + dADP  (cytosol)
   Genes: 0000000.0.peg.2465 [g47]

7. adenylate kinase (dCTP)
   AMP + dCTP <=> ADP + dCDP  (cytosol)
   Genes: 457398.5.peg.2465 [g46]

8. adenylate kinase (dGTP)
   AMP + dGTP <=> ADP + dGDP  (cytosol)
   Genes: 457398.5.peg.2465 [g46]

9. ITPcytidine 5-phosphotransferase, EC 2.7.4.14
   Cytidine + ITP(3-) => CMP + H+ + IDP(3-)  (cytosol)
   Genes: 0000000.0.peg.728 [g182]

10. thymidylate synthase  (Flavin-dependent, NAD), EC 2.1.1.148
   dUMP + FADH2 + 5,10-Methylenetetrahydrofolate => dTMP + FAD + 5,6,7,8-Tetrahydrofolate  (cytosol)

11. Uridine triphosphate:AMP phosphotransferase, EC 2.7.4.10
   AMP + UTP <=> ADP + UDP  (cytosol)
   Genes: 457398.5.peg.2465 [g46]

Genes: 457398.5.peg.2465, 0000000.0.peg.728, 0000000.0.peg.183, 0000000.0.peg.2465

Subsystem: Nucleotide interconversion